One subsystem of iGC535_Benzene (abzuniga22/gem3), a genome-scale metabolic model of Nitrosomonas europaea: 5 reactions and 8 genes.

- H2O + Cys Gly -> L-Cysteine + Glycine in the cytosol. Alanyl aminopeptidase (cys-gly) (EC 3.4.11.1, 3.4.11.2, 3.4.11.23), encoded by (ALW85_RS03285) or (ALW85_RS02330). Reaction included by getModelFromHomology
- 2 H+ + 3-Sulfino-L-alanine -> L-Alanine + Sulfur dioxide in the cytosol. L-cysteine sulfinic acid desulfurase (EC 4.1.1.12, 4.4.1.1), encoded by ALW85_RS07570. Reaction included by getModelFromHomology
- Reduced thioredoxin + 3'-Phosphoadenylyl sulfate -> 2 H+ + Sulfite + Oxidized thioredoxin + Adenosine 3',5'-bisphosphate in the cytosol. Phosphoadenylyl-sulfate reductase (thioredoxin) (EC 1.8.4.8), encoded by ALW85_RS04475 and ALW85_RS05390. Reaction included by getModelFromHomology
- 5 H+ + 3 NADPH + Sulfite -> 3 H2O + Hydrogen sulfide + 3 NADP+ in the cytosol. Sulfite reductase (NADPH2) (EC 1.8.1.2), encoded by (ALW85_RS04460) and (ALW85_RS04465). Reaction included by getModelFromHomology
- Glutaredoxin (reduced) + 3'-Phosphoadenylyl sulfate -> 2 H+ + Sulfite + Glutaredoxin (oxidized) + Adenosine 3',5'-bisphosphate in the cytosol. Phosphoadenylyl-sulfate reductase (glutaredoxin) (EC 1.8.4.8), encoded by ALW85_RS04475 and ALW85_RS11555. Reaction included by getModelFromHomology

Subsystem: Cysteine Metabolism